# Cardiolipin Biosynthesis CL(20:4(5Z,8Z,11Z,14Z)/22:5(7Z,10Z,13Z,16Z,19Z)/20:4(5Z,8Z,11Z,14Z)/16:0) (SMP0254955)

Organism: Homo sapiens
Category: Metabolite Pathway / Metabolic

## Summary
Cardiolipin (CL) is an important component of the inner mitochondrial membrane where it constitutes about 20% of the total lipid composition. It is essential for the optimal function of numerous enzymes that are involved in mitochondrial energy metabolism (Wikipedia). Cardiolipin biosynthesis occurs mainly in the mitochondria, but there also exists an alternative synthesis route for CDP-diacylglycerol that takes place in the endoplasmic reticulum. This second route may supplement this pathway. All membrane-localized enzymes are coloured dark green in the image. First, dihydroxyacetone phosphate (or glycerone phosphate) from glycolysis is used by the cytosolic enzyme glycerol-3-phosphate dehydrogenase [NAD(+)] to synthesize sn-glycerol 3-phosphate. Second, the mitochondrial outer membrane enzyme glycerol-3-phosphate acyltransferase esterifies an acyl-group to the sn-1 position of sn-glycerol 3-phosphate to form 1-acyl-sn-glycerol 3-phosphate (lysophosphatidic acid or LPA). Third, the enzyme 1-acyl-sn-glycerol-3-phosphate acyltransferase converts LPA into phosphatidic acid (PA or 1,2-diacyl-sn-glycerol 3-phosphate) by esterifying an acyl-group to the sn-2 position of the glycerol backbone. PA is then transferred to the inner mitochondrial membrane to continue cardiolipin synthesis. Fourth, magnesium-dependent phosphatidate cytidylyltransferase catalyzes the conversion of PA into CDP-diacylglycerol. Fifth, CDP-diacylglycerol--glycerol-3-phosphate 3-phosphatidyltransferase synthesizes phosphatidylglycerophosphate (PGP). Sixth, phosphatidylglycerophosphatase and protein-tyrosine phosphatase dephosphorylates PGP to form phosphatidylglycerol (PG). Last, cardiolipin synthase catalyzes the synthesis of cardiolipin by transferring a phosphatidyl group from a second CDP-diacylglycerol to PG. It requires a divalent metal cation cofactor.

## Reactions among these elements
1. Dihydroxyacetone phosphate + NADH => Glycerol 3-phosphate + NAD; catalyst: Glycerol-3-phosphate dehydrogenase [NAD(+)], cytoplasmic (GPD1)
2. Arachidonyl-CoA + Glycerol 3-phosphate => Coenzyme A + LysoPA(20:4(5Z,8Z,11Z,14Z)/0:0); catalyst: Glycerol-3-phosphate acyltransferase (GPAM)
3. LysoPA(20:4(5Z,8Z,11Z,14Z)/0:0) + Clupanodonoyl-CoA => PA(20:4(5Z,8Z,11Z,14Z)/22:5(7Z,10Z,13Z,16Z,19Z)) + Coenzyme A; catalyst: 1-Acyl-sn-glycerol-3-phosphate acyltransferase epsilon (AGPAT5)
4. Cytidine triphosphate + PA(20:4(5Z,8Z,11Z,14Z)/22:5(7Z,10Z,13Z,16Z,19Z)) => Pyrophosphate + CDP-DG(20:4(5Z,8Z,11Z,14Z)/22:5(7Z,10Z,13Z,16Z,19Z)); catalyst: Phosphatidate cytidylyltransferase 2 (CDS2)
5. CDP-DG(20:4(5Z,8Z,11Z,14Z)/22:5(7Z,10Z,13Z,16Z,19Z)) + Glycerol 3-phosphate => PGP(20:4(5Z,8Z,11Z,14Z)/22:5(7Z,10Z,13Z,16Z,19Z)) + Cytidine monophosphate; catalyst: CDP-diacylglycerol--glycerol-3-phosphate 3-phosphatidyltransferase, mitochondrial (PGS1)

## Proteins
Glycerol-3-phosphate dehydrogenase [NAD(+)], cytoplasmic (GPD1, P21695); 1-Acyl-sn-glycerol-3-phosphate acyltransferase epsilon (AGPAT5, Q9NUQ2); Phosphatidate cytidylyltransferase 2 (CDS2, O95674); CDP-diacylglycerol--glycerol-3-phosphate 3-phosphatidyltransferase, mitochondrial (PGS1, Q32NB8); Phosphatidylglycerophosphatase and protein-tyrosine phosphatase 1 (PTPMT1, Q8WUK0); Cardiolipin synthase (CRLS1, Q9UJA2); Glycerol-3-phosphate acyltransferase

## Genes in the diagram
GPAM

## Metabolites
Arachidonyl-CoA; CDP-DG(20:4(5Z,8Z,11Z,14Z)/16:0); CDP-DG(20:4(5Z,8Z,11Z,14Z)/22:5(7Z,10Z,13Z,16Z,19Z)); Clupanodonoyl-CoA; Coenzyme A; Cytidine monophosphate; Cytidine triphosphate; Dihydroxyacetone phosphate; Glycerol 3-phosphate; Hydrogen Ion; LysoPA(20:4(5Z,8Z,11Z,14Z)/0:0); NAD; NADH; PA(20:4(5Z,8Z,11Z,14Z)/22:5(7Z,10Z,13Z,16Z,19Z)); PG(16:0/16:0); PGP(20:4(5Z,8Z,11Z,14Z)/22:5(7Z,10Z,13Z,16Z,19Z)); Phosphate; Pyrophosphate; Water

## References
PMID 16678169, PMID 21173190, PMID 22409430, PMID 16460752, PMID 24549054, PMID 7772607, PMID 14702039, PMID 17974005